Histidine metabolism in Pseudomonas fragi A22
Subsystem of AGORA2 Pseudomonas fragi A22, a genome-scale metabolic model of Pseudomonas fragi A22, version 2.01. It holds 18 reactions and 27 genes.
Reactions are grouped by the subsystem they have in other AGORA2 strains.

reaction | equation | compartment | EC | gene rule | PMID
ATPPRT: ATP phosphoribosyltransferase | ATP + 5-Phospho-alpha-D-ribose 1-diphosphate -> Diphosphate + 1-(5-Phosphoribosyl)-ATP | cytoplasm | 2.4.2.17 | O5G_RS0107280 or (O5G_RS0109970 and unknown gene) | -
PRATPP: phosphoribosyl-ATP pyrophosphatase | H2O + 1-(5-Phosphoribosyl)-ATP -> H+ + Diphosphate + 1-(5-Phosphoribosyl)-AMP | cytoplasm | 3.6.1.31 | O5G_RS0110590 and O5G_RS0110585 | -
PRAMPC: phosphoribosyl-AMP cyclohydrolase | H2O + 1-(5-Phosphoribosyl)-AMP -> 1-(5-Phosphoribosyl)-5-[(5-phosphoribosylamino)methylideneamino]imidazole-4-carboxamide | cytoplasm | 3.5.4.19 | O5G_RS0110590 and O5G_RS0110585 | -
PRMICI: 1-(5-phosphoribosyl)-5-[(5-phosphoribosylamino)methylideneamino)imidazole-4-carboxamide isomerase | 1-(5-Phosphoribosyl)-5-[(5-phosphoribosylamino)methylideneamino]imidazole-4-carboxamide <-> 5-[(5-phospho-1-deoxyribulos-1-ylamino)methylideneamino]-1-(5-phosphoribosyl)imidazole-4-carboxamide | cytoplasm | 5.3.1.16 | O5G_RS0110895 | -
IG3PS: Imidazole-glycerol-3-phosphate synthase | L-glutamine + 5-[(5-phospho-1-deoxyribulos-1-ylamino)methylideneamino]-1-(5-phosphoribosyl)imidazole-4-carboxamide -> 5-Amino-1-(5-Phospho-D-ribosyl)imidazole-4-carboxamide + D-erythro-1-(Imidazol-4-yl)glycerol 3-phosphate + L-glutamate + H+ | cytoplasm | 2.4.2.- | O5G_RS0110890 and O5G_RS0110905 | -
IGPDH: imidazoleglycerol-phosphate dehydratase | D-erythro-1-(Imidazol-4-yl)glycerol 3-phosphate -> H2O + 3-(Imidazol-4-yl)-2-oxopropyl phosphate | cytoplasm | 4.2.1.19 | O5G_RS0110910 | -
HSTPTr: Histidinol-phosphate aminotransferase (EC 2.6.1.9) | 2-Oxoglutarate + L-Histidinol phosphate <-> L-glutamate + 3-(Imidazol-4-yl)-2-oxopropyl phosphate | cytoplasm | 2.6.1.9 | O5G_RS0108925 and O5G_RS0107270 | -
NFORGLUAH: Nforglu[c] amidohydrolase | H2O + N-Formyl-L-glutamate <-> Formate + L-glutamate | cytoplasm | 3.5.1.68 | O5G_RS0110655 | -
HISTP: histidinol-phosphatase | H2O + L-Histidinol phosphate -> L-Histidinol + phosphate | cytoplasm | 3.1.3.15 | O5G_RS0115455 | -
HISTDOX: L-histidinol:NAD+ oxidoreductase | L-Histidinol + NAD+ <-> H+ + L-Histidinal + NADH | cytoplasm | - | O5G_RS0107275 | -
HISTLOX: L-histidinal:NAD+ oxidoreductase | H2O + L-Histidinal + NAD+ -> 2 H+ + L-histidine + NADH | cytoplasm | - | O5G_RS0107275 | -
HISD: Histidase | L-histidine -> Ammonium + Urocanate | cytoplasm | 4.3.1.3 | O5G_RS0110670 | -
URCN: Urocanase | H2O + Urocanate -> 4-Imidazolone-5-propanoate | cytoplasm | 4.2.1.49 | O5G_RS0110680 | -
IZPN: Imidazolonepropionase | 4-Imidazolone-5-propanoate + H2O -> N-Formimidoyl-L-glutamate + H+ | cytoplasm | 3.5.2.7 | O5G_RS0110660 | -
FGLU: formimidoylglutamase | N-Formimidoyl-L-glutamate + H2O + H+ -> Formamide + L-glutamate | cytoplasm | 3.5.3.8 | O5G_RS0117100 | -
NFLGLNH: N-Formimino-L-glutamate iminohydrolase | N-Formimidoyl-L-glutamate + H2O + H+ <-> N-Formyl-L-glutamate + Ammonium | cytoplasm | 3.5.3.8 | O5G_RS0110695 | -
IMACTD: Imidazole Acetaldeyde Dehydrogenase | H2O + imidazole-4-acetaldehyde + NAD+ -> 2 H+ + imidazol-4-ylacetate + NADH | cytoplasm | 1.2.1.3 | O5G_RS0113655 or O5G_RS0106150 or O5G_RS0115875 or O5G_RS0110985 or O5G_RS0100440 or O5G_RS0115260 | -
INHINDH: iad[c] amidohydrolase | H2O + Indole-3-acetamide -> indole-3-acetate + Ammonium | cytoplasm | 3.5.1.4 | O5G_RS0121080 or O5G_RS0114465 or O5G_RS0102265 | -

Genes: O5G_RS0107280, O5G_RS0109970, O5G_RS0117100, O5G_RS0110670, O5G_RS0107275, O5G_RS0115455, O5G_RS0108925, O5G_RS0107270, O5G_RS0110890, O5G_RS0110905, O5G_RS0110910, O5G_RS0113655, O5G_RS0106150, O5G_RS0115875, O5G_RS0110985, O5G_RS0100440, O5G_RS0115260, O5G_RS0121080, O5G_RS0114465, O5G_RS0102265, O5G_RS0110660, O5G_RS0110695, O5G_RS0110655, O5G_RS0110590, O5G_RS0110585, O5G_RS0110895, O5G_RS0110680